Xylan Metabolism in an organism or community that the file does not name
Subsystem of SRR9220730.asm1 (Gibbons-Lab/2021_microbiome_course_data), a genome-scale metabolic model of an organism or community that the file does not name. It holds 4 reactions and 2 genes.
The model file names no subsystems; reactions are grouped by the subsystem or pathway that their identifiers have in BiGG, VMH, KEGG or MetaCyc, so a group may be only a fragment of its pathway.

- H2O + Xylan (4 backbone units, 1 glcur side chain) <-> D-Glucuronate + Xylotetraose in the cytosol. Alpha-glucuronidase, de-branching xylan, no gene assigned.
- 3 H2O + Xylotetraose <-> 4 D-Xylose in the cytosol. Exo-xylosidase, encoded by k141_24_20 or k141_33_19.
- 2 H2O + Xylotriose <-> 3 D-Xylose in the cytosol. Exo-xylosidase, encoded by k141_24_20 or k141_33_19.
- H2O + Xylobiose <-> 2 D-Xylose in the cytosol. Exo-xylosidase, encoded by k141_24_20 or k141_33_19.